blankName (SysBioChalmers/Yarrowia_Multifactor): Nitrogen metabolism
Organism: Yarrowia lipolytica CLIB122
5 reactions.

reaction | equation | compartment | EC | gene rule | PMID
bicarbonate formation | H2O + CO2 => bicarbonate + H+_p+1 | mitochondrion | - | - | -
bicarbonate formation (reversible) | bicarbonate [mitochondrion] + H+_p+1 [mitochondrion] + 0.826397 prot_standard [cytoplasm] => H2O [mitochondrion] + CO2 [mitochondrion] | several | - | - | -
bicarbonate formation | H2O + CO2 => H+_p+1 + bicarbonate | cytoplasm | - | - | -
bicarbonate formation (reversible) | H+_p+1 + bicarbonate + 0.826397 prot_standard => H2O + CO2 | cytoplasm | - | - | -
bicarbonate formation | CO2 + H2O => bicarbonate + H+_p+1 | extracellular | - | - | - Closed in the default model.